# RNA degradation - Chlamydia psittaci RD1
KEGG pathway chr03018
Organism: Chlamydia psittaci RD1 (Prokaryotes > Bacteria > Chlamydiota > Chlamydia)
The steps and any description are KEGG's general ones. This genome's genes are matched to them by orthology.
Class: Genetic Information Processing > Folding, sorting and degradation

[Genes]
- eno (Cpsi_9491): enolase [K01689; EC 4.2.1.11]
- pnpA (Cpsi_7481): polyribonucleotide nucleotidyltransferase [K00962; EC 2.7.7.8]
- Cpsi_2521: putative ribonuclease [K12573; EC 3.1.13.1]
- rho (Cpsi_1431): putative transcription termination factor [K03628]
- Cpsi_5931: putative pyrophosphate-dependent phosphofructokinase [K00850; EC 2.7.1.11]
- dnaK (Cpsi_2531): heat shock chaperone protein [K04043]
- groEL-1 (Cpsi_6281): 60 kDa chaperonin [K04077; EC 5.6.1.7]
- groEL-2 (Cpsi_9661): 60 kDa chaperonin [K04077; EC 5.6.1.7]
- Cpsi_7781: putative poly(A) polymerase [K00970; EC 2.7.7.19]
- Cpsi_9081: putative poly A polymerase [K00970; EC 2.7.7.19]
